Organism: Escherichia coli K-12 MG1655
Source: ECMDB

Reactions of these enzymes among the pathway's metabolites
1. Dihydroxyacetone phosphate + Hydrogen Ion + NADPH => NADP + Glycerol 3-phosphate; enzyme: Glycerol-3-phosphate dehydrogenase [NAD(P)+] (gpsA)
2. 2 DG(12:0(3-OH)/14:0(3-OH)/0:0) + Cytidine triphosphate + Hydrogen Ion => 2 CDP-DG(12:0(3-OH)/14:0(3-OH)) + Pyrophosphate; enzyme: Phosphatidate cytidylyltransferase (cdsA)
3. 2 CDP-DG(12:0(3-OH)/14:0(3-OH)) + Glycerol 3-phosphate => 2 PGP(12:0(3-OH)/14:0(3-OH)) + Cytidine monophosphate + Hydrogen Ion; enzyme: CDP-diacylglycerol--glycerol-3-phosphate 3-phosphatidyltransferase (pgsA)
4. 2 PGP(12:0(3-OH)/14:0(3-OH)) + Water => 2 PG(12:0(3-OH)/14:0(3-OH)) + Phosphate; enzyme: Phosphatidylglycerophosphatase A (pgpA), Phosphatidylglycerophosphatase B (pgpB)
5. 2 PG(12:0(3-OH)/14:0(3-OH)) => CL(12:0(3-OH)/14:0(3-OH)/12:0(3-OH)/14:0(3-OH)) + Glycerol; enzyme: Cardiolipin synthase (cls), Putative cardiolipin synthase ybhO (ybhO)

Proteins
1-acyl-sn-glycerol-3-phosphate acyltransferase (plsC, b3018, P26647); Acyl carrier protein (acpP, b1094, P0A6A8); CDP-diacylglycerol--glycerol-3-phosphate 3-phosphatidyltransferase (pgsA, b1912, P0ABF8); Cardiolipin synthase (cls, b1249, P0A6H8); Glycerol-3-phosphate acyltransferase (plsB, b4041, P0A7A7); Glycerol-3-phosphate dehydrogenase [NAD(P)+] (gpsA, b3608, P0A6S7); Phosphatidate cytidylyltransferase (cdsA, b0175, P0ABG1); Phosphatidylglycerophosphatase A (pgpA, b0418, P18200); Phosphatidylglycerophosphatase B (pgpB, b1278, P0A924); Putative cardiolipin synthase ybhO (ybhO, b0789, P0AA84)

Metabolites
CDP-DG(12:0(3-OH)/14:0(3-OH)); CL(12:0(3-OH)/14:0(3-OH)/12:0(3-OH)/14:0(3-OH)); Coenzyme A; Cytidine monophosphate; Cytidine triphosphate; DG(12:0(3-OH)/14:0(3-OH)/0:0); DG(19:1(9Z)/18:1(9Z)/0:0); Dihydroxyacetone phosphate; Glycerol; Glycerol 3-phosphate; Hydrogen ion; LPA(18:1(9Z)/0:0); NADP; NADPH; Octadecenoyl-CoA (N-C18:1CoA); PG(12:0(3-OH)/14:0(3-OH)); PGP(12:0(3-OH)/14:0(3-OH)); Phosphate; Pyrophosphate; Stearoyl-CoA; Water

Pathway: phospholipid biosynthesis (CL(12:0(3-OH)/14:0(3-OH)/12:0(3-OH)/14:0(3-OH))) (PW001918)